Microbial metabolism in diverse environments - Staphylococcus aureus subsp. aureus ED98
KEGG pathway sad01120
Organism: Staphylococcus aureus subsp. aureus ED98 (Prokaryotes > Bacteria > Bacilli > Staphylococcus)
Projected from a reference pathway through KEGG orthologs, so not all of it need apply to this organism.
Class: Pathway map

Pentose phosphate pathway (Pentose phosphate cycle) (module M00004, complete in this genome)
1) beta-D-Glucose 6-phosphate <=> D-Glucono-1,5-lactone 6-phosphate. beta-D-Glucose 6-phosphate + NADP+ <=> D-Glucono-1,5-lactone 6-phosphate + NADPH + H+ (R02736, EC 1.1.1.363, 1.1.1.49). Catalysed by glucose-6-phosphate 1-dehydrogenase: zwf (SAAV_1495). Alternatively: beta-D-Glucose 6-phosphate + NAD+ <=> D-Glucono-1,5-lactone 6-phosphate + NADH + H+ (R10907, EC 1.1.1.363). Catalysed by glucose-6-phosphate 1-dehydrogenase: zwf.
2) D-Glucono-1,5-lactone 6-phosphate <=> 6-Phospho-D-gluconate. D-Glucono-1,5-lactone 6-phosphate + H2O <=> 6-Phospho-D-gluconate (R02035, EC 3.1.1.31). Catalysed by 6-phosphogluconolactonase: SAAV_1989.
3) 6-Phospho-D-gluconate <=> D-Ribulose 5-phosphate. 6-Phospho-D-gluconate + NADP+ <=> D-Ribulose 5-phosphate + CO2 + NADPH + H+ (R01528, EC 1.1.1.44). Catalysed by 6-phosphogluconate dehydrogenase: SAAV_1502. Alternatively: 6-Phospho-D-gluconate + NAD+ <=> D-Ribulose 5-phosphate + CO2 + NADH + H+ (R10221, EC 1.1.1.343). Catalysed by 6-phosphogluconate dehydrogenase: SAAV_1502.
4) D-Ribulose 5-phosphate <=> D-Xylulose 5-phosphate (R01529, EC 5.1.3.1). Catalysed by ribulose-phosphate 3-epimerase: rpe (SAAV_1194).
5) From the product of step 3: D-Ribulose 5-phosphate <=> D-Ribose 5-phosphate. D-Ribose 5-phosphate <=> D-Ribulose 5-phosphate (R01056, EC 5.3.1.6). Catalysed by ribose 5-phosphate isomerase A: SAAV_2400.
6) D-Ribose 5-phosphate + D-Xylulose 5-phosphate <=> Sedoheptulose 7-phosphate + D-Glyceraldehyde 3-phosphate. Sedoheptulose 7-phosphate + D-Glyceraldehyde 3-phosphate <=> D-Ribose 5-phosphate + D-Xylulose 5-phosphate (R01641, EC 2.2.1.1). Catalysed by transketolase: tkt (SAAV_1323).
7) Sedoheptulose 7-phosphate + D-Glyceraldehyde 3-phosphate <=> D-Erythrose 4-phosphate + D-Fructose 6-phosphate (R08575, EC 2.2.1.2). Catalysed by transaldolase: tal (SAAV_1791).
8) D-Erythrose 4-phosphate + D-Xylulose 5-phosphate <=> D-Fructose 6-phosphate + D-Glyceraldehyde 3-phosphate. D-Fructose 6-phosphate + D-Glyceraldehyde 3-phosphate <=> D-Erythrose 4-phosphate + D-Xylulose 5-phosphate (R01067, EC 2.2.1.1). Catalysed by transketolase: tkt.
9) D-Fructose 6-phosphate <=> alpha-D-Glucose 6-phosphate. alpha-D-Glucose 6-phosphate <=> D-Fructose 6-phosphate (R13199, EC 5.3.1.9). Catalysed by glucose-6-phosphate isomerase: pgi (SAAV_0923).
10) alpha-D-Glucose 6-phosphate <=> beta-D-Glucose 6-phosphate (R02739, EC 5.3.1.9). Catalysed by glucose-6-phosphate isomerase: pgi.

Formaldehyde assimilation, ribulose monophosphate pathway (module M00345, complete in this genome)
1) D-Ribulose 5-phosphate + Formaldehyde <=> D-arabino-Hex-3-ulose 6-phosphate (R05338, EC 4.1.2.43). Catalysed by 3-hexulose-6-phosphate synthase: hxlA (SAAV_0533).
2) D-arabino-Hex-3-ulose 6-phosphate <=> D-Fructose 6-phosphate (R05339, EC 5.3.1.27). Catalysed by 6-phospho-3-hexuloisomerase: SAAV_0534.
3) D-Fructose 6-phosphate <=> D-Fructose 1,6-bisphosphate. ATP + D-Fructose 6-phosphate <=> ADP + D-Fructose 1,6-bisphosphate (R00756, EC 2.7.1.11). Catalysed by 6-phosphofructokinase 1: pfkA (SAAV_1688).
4) D-Fructose 1,6-bisphosphate <=> D-Glyceraldehyde 3-phosphate. D-Fructose 1,6-bisphosphate <=> Glycerone phosphate + D-Glyceraldehyde 3-phosphate (R01068, EC 4.1.2.13). Catalysed by fructose-bisphosphate aldolase, class I: fdaB (SAAV_2672); fructose-bisphosphate aldolase, class II: fbaA (SAAV_2180).

Phosphate acetyltransferase-acetate kinase pathway, acetyl-CoA => acetate (module M00579, complete in this genome)
1) Acetyl-CoA <=> Acetyl phosphate. Acetyl-CoA + Orthophosphate <=> CoA + Acetyl phosphate (R00230, EC 2.3.1.8). Catalysed by phosphate acetyltransferase: eutD (SAAV_0550).
2) Acetyl phosphate <=> Acetate. ATP + Acetate <=> ADP + Acetyl phosphate (R00315, EC 2.7.2.1). Catalysed by acetate kinase: ackA (SAAV_1721).

Reductive pentose phosphate cycle (Calvin cycle) (module M00165, partly present)
1) CO2 + D-Ribulose 1,5-bisphosphate <=> 3-Phospho-D-glycerate. Reaction R00024. No gene is listed for this step.
2) 3-Phospho-D-glycerate <=> 3-Phospho-D-glyceroyl phosphate. ATP + 3-Phospho-D-glycerate <=> ADP + 3-Phospho-D-glyceroyl phosphate (R01512, EC 2.7.2.3). Catalysed by phosphoglycerate kinase: pgk (SAAV_0739).
3) 3-Phospho-D-glyceroyl phosphate <=> D-Glyceraldehyde 3-phosphate. D-Glyceraldehyde 3-phosphate + Orthophosphate + NAD+ <=> 3-Phospho-D-glyceroyl phosphate + NADH + H+ (R01061, EC 1.2.1.12, 1.2.1.59). Catalysed by glyceraldehyde 3-phosphate dehydrogenase (phosphorylating): gapA1 (SAAV_0738); glyceraldehyde-3-phosphate dehydrogenase (NAD(P)+) (phosphorylating): gapA2 (SAAV_1677). Alternatively: D-Glyceraldehyde 3-phosphate + Orthophosphate + NADP+ <=> 3-Phospho-D-glyceroyl phosphate + NADPH + H+ (R01063, EC 1.2.1.59). Catalysed by glyceraldehyde-3-phosphate dehydrogenase (NAD(P)+) (phosphorylating): gapA2.
4) D-Glyceraldehyde 3-phosphate <=> Glycerone phosphate (R01015, EC 5.3.1.1). Catalysed by triosephosphate isomerase (TIM): tpiA (SAAV_0740).
5) D-Glyceraldehyde 3-phosphate + Glycerone phosphate <=> D-Fructose 1,6-bisphosphate. Reaction R01068 (fdaB, fbaA), as in step 4 of module M00345.
6) D-Fructose 1,6-bisphosphate <=> D-Fructose 6-phosphate. D-Fructose 1,6-bisphosphate + H2O <=> D-Fructose 6-phosphate + Orthophosphate (R00762, EC 3.1.3.11). Catalysed by fructose-1,6-bisphosphatase III: SAAV_2581.
7) D-Fructose 6-phosphate + D-Glyceraldehyde 3-phosphate <=> D-Erythrose 4-phosphate + D-Xylulose 5-phosphate. Reaction R01067 (tkt), as in step 8 of module M00004.
8) D-Erythrose 4-phosphate + Glycerone phosphate <=> Sedoheptulose 1,7-bisphosphate. Sedoheptulose 1,7-bisphosphate <=> Glycerone phosphate + D-Erythrose 4-phosphate (R01829, EC 4.1.2.13). Catalysed by fructose-bisphosphate aldolase, class I: fdaB; fructose-bisphosphate aldolase, class II: fbaA.
9) From the product of step 7: D-Erythrose 4-phosphate + D-Fructose 6-phosphate <=> Sedoheptulose 7-phosphate + D-Glyceraldehyde 3-phosphate. Reaction R08575 (tal), as in step 7 of module M00004.
10) From the product of step 8: Sedoheptulose 1,7-bisphosphate <=> Sedoheptulose 7-phosphate. Reaction R01845. No gene is listed for this step.
11) Sedoheptulose 7-phosphate + D-Glyceraldehyde 3-phosphate <=> D-Ribose 5-phosphate + D-Xylulose 5-phosphate. Reaction R01641 (tkt), as in step 6 of module M00004.
12) D-Ribose 5-phosphate <=> D-Ribulose 5-phosphate. Reaction R01056 (SAAV_2400), as in step 5 of module M00004.
13) From the product of step 11: D-Xylulose 5-phosphate <=> D-Ribulose 5-phosphate. Reaction R01529 (rpe), as in step 4 of module M00004.
14) D-Ribulose 5-phosphate <=> D-Ribulose 1,5-bisphosphate. Reaction R01523. No gene is listed for this step.

Reductive citrate cycle (Arnon-Buchanan cycle) (module M00173, partly present)
1) Acetyl-CoA <=> Pyruvate. 2 Reduced ferredoxin + Acetyl-CoA + CO2 + 2 H+ <=> 2 Oxidized ferredoxin + Pyruvate + CoA (R01196, EC 1.2.7.11). Catalysed by 2-oxoglutarate/2-oxoacid ferredoxin oxidoreductase subunit alpha: SAAV_1264; 2-oxoglutarate/2-oxoacid ferredoxin oxidoreductase subunit beta: SAAV_1265.
2) Pyruvate <=> Phosphoenolpyruvate. Reaction R00199 or R00206. No gene is listed for this step.
3) Phosphoenolpyruvate <=> Oxaloacetate. Reaction R00345. No gene is listed for this step.
- Alternative to steps 2-3: Pyruvate <=> Oxaloacetate. ATP + Pyruvate + HCO3- <=> ADP + Orthophosphate + Oxaloacetate (R00344, EC 6.4.1.1). Catalysed by pyruvate carboxylase: pyc (SAAV_1080).
4) Oxaloacetate <=> (S)-Malate. Reaction R00342. No gene is listed for this step.
5) (S)-Malate <=> Fumarate. (S)-Malate <=> Fumarate + H2O (R01082, EC 4.2.1.2). Catalysed by fumarate hydratase, class II: fumC (SAAV_1870).
6) Fumarate <=> Succinate. Quinone + Succinate <=> Hydroquinone + Fumarate (R02164, EC 1.3.5.1). Catalysed by succinate dehydrogenase flavoprotein subunit: sdhA (SAAV_1116); succinate dehydrogenase iron-sulfur subunit: sdhB (SAAV_1117); succinate dehydrogenase cytochrome b subunit: sdhC (SAAV_1115).
7) Succinate <=> Succinyl-CoA. ATP + Succinate + CoA <=> ADP + Orthophosphate + Succinyl-CoA (R00405, EC 6.2.1.5). Catalysed by succinyl-CoA synthetase alpha subunit: sucD (SAAV_1220); succinyl-CoA synthetase beta subunit: sucC (SAAV_1219).
8) Succinyl-CoA <=> 2-Oxoglutarate. 2 Reduced ferredoxin + Succinyl-CoA + CO2 + 2 H+ <=> 2 Oxidized ferredoxin + 2-Oxoglutarate + CoA (R01197, EC 1.2.7.11, 1.2.7.3). Catalysed by 2-oxoglutarate/2-oxoacid ferredoxin oxidoreductase subunit alpha: SAAV_1264; 2-oxoglutarate/2-oxoacid ferredoxin oxidoreductase subunit beta: SAAV_1265.
9) 2-Oxoglutarate <=> Isocitrate. Isocitrate + NADP+ <=> 2-Oxoglutarate + CO2 + NADPH + H+ (R00267, EC 1.1.1.42). Catalysed by isocitrate dehydrogenase: icd (SAAV_1684).
10) Isocitrate <=> cis-Aconitate. Isocitrate <=> cis-Aconitate + H2O (R01900, EC 4.2.1.3). Catalysed by aconitate hydratase: acnA (SAAV_1331).
11) cis-Aconitate <=> Citrate. Citrate <=> cis-Aconitate + H2O (R01325, EC 4.2.1.3). Catalysed by aconitate hydratase: acnA.
12) Citrate <=> (3S)-Citryl-CoA. Reaction R01322. No gene is listed for this step.
13) (3S)-Citryl-CoA <=> Oxaloacetate + Acetyl-CoA. Reaction R00354. No gene is listed for this step.

Assimilatory nitrate reduction, nitrate => ammonia (module M00531, partly present)
1) Nitrate <=> Nitrite. Nitrite + Acceptor + H2O <=> Nitrate + Reduced acceptor (R00798, EC 1.7.99.-). Catalysed by nitrate reductase / nitrite oxidoreductase, alpha subunit: narG (SAAV_2462); nitrate reductase / nitrite oxidoreductase, beta subunit: narH (SAAV_2461); nitrate reductase gamma subunit: narI (SAAV_2459).
2) Nitrite <=> Ammonia. Ammonia + 3 NAD+ + 2 H2O <=> Nitrite + 3 NADH + 3 H+ (R00787, EC 1.7.1.4). Catalysed by nitrite reductase [NAD(P)H] small subunit: nirD (SAAV_2464); nitrite reductase [NAD(P)H] large subunit: nirB (SAAV_2465). Alternatively: Ammonia + 3 NADP+ + 2 H2O <=> Nitrite + 3 NADPH + 3 H+ (R00789, EC 1.7.1.4). Catalysed by nitrite reductase [NAD(P)H] small subunit: nirD; nitrite reductase [NAD(P)H] large subunit: nirB.

Further reactions
- Acetyl-CoA <=> Malonyl-CoA. ATP + Acetyl-CoA + HCO3- <=> ADP + Orthophosphate + Malonyl-CoA (R00742, EC 6.4.1.2). Catalysed by acetyl-CoA carboxylase, biotin carboxylase subunit: accC (SAAV_1519), SAAV_1598; acetyl-CoA carboxylase carboxyl transferase subunit alpha: accA (SAAV_1709); acetyl-CoA carboxylase carboxyl transferase subunit beta: accD (SAAV_1710); acetyl-CoA carboxylase biotin carboxyl carrier protein: accB (SAAV_1520), SAAV_1599.
- Propenoyl-CoA <=> Propanoyl-CoA. Propanoyl-CoA + NADP+ <=> Propenoyl-CoA + NADPH + H+ (R00919, EC 1.3.1.-). Catalysed by acrylyl-CoA reductase (NADPH): SAAV_2435.
- (S)-3-Hydroxybutanoyl-CoA <=> Acetoacetyl-CoA. (S)-3-Hydroxybutanoyl-CoA + NAD+ <=> Acetoacetyl-CoA + NADH + H+ (R01975, EC 1.1.1.35). Catalysed by 3-hydroxyacyl-CoA dehydrogenase: SAAV_0197.
- Acetoacetyl-CoA <=> Acetyl-CoA. 2 Acetyl-CoA <=> CoA + Acetoacetyl-CoA (R00238, EC 2.3.1.16, 2.3.1.9). Catalysed by acetyl-CoA C-acetyltransferase: SAAV_0322, atoB (SAAV_0538); acetyl-CoA acyltransferase: SAAV_0196.
- Catechol <=> 2-Hydroxymuconate semialdehyde. Catechol + Oxygen <=> 2-Hydroxymuconate semialdehyde (R00816, EC 1.13.11.2). Catalysed by catechol 2,3-dioxygenase: SAAV_1166, SAAV_2587.
- 2-Hydroxymuconate <=> gamma-Oxalocrotonate (R03966, EC 5.3.2.6). Catalysed by 4-oxalocrotonate tautomerase: dmpI (SAAV_1343).
- Acetaldehyde <=> Acetyl-CoA. Acetaldehyde + CoA + NAD+ <=> Acetyl-CoA + NADH + H+ (R00228, EC 1.2.1.10). Catalysed by acetaldehyde dehydrogenase / alcohol dehydrogenase: SAAV_0116.
- 4-Methylcatechol <=> 2-Hydroxy-5-methyl-cis,cis-muconic semialdehyde. 4-Methylcatechol + Oxygen <=> 2-Hydroxy-5-methyl-cis,cis-muconic semialdehyde (R05295, EC 1.13.11.2). Catalysed by catechol 2,3-dioxygenase: SAAV_1166, SAAV_2587.
- 2-Hydroxy-5-methyl-cis,cis-muconate <=> 2-Oxo-5-methyl-cis-muconate (R05389, EC 5.3.2.6). Catalysed by 4-oxalocrotonate tautomerase: dmpI.
- Oxaloacetate + Acetyl-CoA <=> Citrate. Citrate + CoA <=> Acetyl-CoA + H2O + Oxaloacetate (R00351, EC 2.3.3.1, 2.3.3.5). Catalysed by citrate synthase: gltA (SAAV_1685).
- Isocitrate <=> Oxalosuccinate. Isocitrate + NADP+ <=> Oxalosuccinate + NADPH + H+ (R01899, EC 1.1.1.42). Catalysed by isocitrate dehydrogenase: icd.
- Oxalosuccinate <=> 2-Oxoglutarate. Oxalosuccinate <=> 2-Oxoglutarate + CO2 (R00268, EC 1.1.1.42). Catalysed by isocitrate dehydrogenase: icd.
- 2-Oxoglutarate <=> L-Glutamate. L-Glutamate + NADP+ + H2O <=> 2-Oxoglutarate + Ammonia + NADPH + H+ (R00248, EC 1.4.1.13). Catalysed by glutamate synthase (NADPH) large chain: gltB (SAAV_0414); glutamate synthase (NADPH) small chain: gltD (SAAV_0415).
- Glutaryl-CoA <=> Crotonoyl-CoA. Glutaryl-CoA + Electron-transferring flavoprotein <=> Crotonoyl-CoA + Reduced electron-transferring flavoprotein + CO2 (R02488, EC 1.3.8.6). Catalysed by glutaryl-CoA dehydrogenase: SAAV_0198.
- Glycine <=> L-Serine. 5,10-Methylenetetrahydrofolate + Glycine + H2O <=> Tetrahydrofolate + L-Serine (R00945, EC 2.1.2.1). Catalysed by glycine hydroxymethyltransferase: glyA (SAAV_2168).
- Hydroxypyruvate <=> D-Glycerate. D-Glycerate + NAD+ <=> Hydroxypyruvate + NADH + H+ (R01388, EC 1.1.1.26). Catalysed by glyoxylate reductase: SAAV_0890.
- D-Glycerate <=> 2-Phospho-D-glycerate. D-Glycerate + ATP <=> 2-Phospho-D-glycerate + ADP (R08572, EC 2.7.1.165). Catalysed by glycerate 2-kinase: SAAV_0704, SAAV_2498.
- 2-Phospho-D-glycerate <=> Phosphoenolpyruvate. 2-Phospho-D-glycerate <=> Phosphoenolpyruvate + H2O (R00658, EC 4.2.1.11). Catalysed by enolase 1/2/3: eno (SAAV_0742).
- 3-Oxoadipyl-CoA <=> Succinyl-CoA. Succinyl-CoA + Acetyl-CoA <=> CoA + 3-Oxoadipyl-CoA (R00829, EC 2.3.1.16). Catalysed by acetyl-CoA acyltransferase: SAAV_0196.
- Acetate <=> Acetyl-CoA. ATP + Acetate + CoA <=> AMP + Diphosphate + Acetyl-CoA (R00235, EC 6.2.1.1). Catalysed by acetyl-CoA synthetase: acs (SAAV_1743), SAAV_2675.
- Formate + Tetrahydrofolate <=> 10-Formyltetrahydrofolate. Tetrahydrofolate + Formate + ATP <=> ADP + Orthophosphate + 10-Formyltetrahydrofolate (R00943, EC 6.3.4.3). Catalysed by formate--tetrahydrofolate ligase: fhs (SAAV_1742).
- 10-Formyltetrahydrofolate <=> 5,10-Methenyltetrahydrofolate. 5,10-Methenyltetrahydrofolate + H2O <=> 10-Formyltetrahydrofolate + H+ (R01655, EC 3.5.4.9). Catalysed by methylenetetrahydrofolate dehydrogenase (NADP+) / methenyltetrahydrofolate cyclohydrolase: folD (SAAV_1028).
- 5,10-Methenyltetrahydrofolate <=> 5,10-Methylenetetrahydrofolate. 5,10-Methylenetetrahydrofolate + NADP+ <=> 5,10-Methenyltetrahydrofolate + NADPH (R01220, EC 1.5.1.5). Catalysed by methylenetetrahydrofolate dehydrogenase (NADP+) / methenyltetrahydrofolate cyclohydrolase: folD.
- 5,10-Methylenetetrahydrofolate <=> 5-Methyltetrahydrofolate. 5-Methyltetrahydrofolate + NAD+ <=> 5,10-Methylenetetrahydrofolate + NADH + H+ (R07168, EC 1.5.1.54). Catalysed by methionine synthase / methylenetetrahydrofolate reductase (NADH): SAAV_0325.
- L-Aspartate <=> 4-Phospho-L-aspartate. ATP + L-Aspartate <=> ADP + 4-Phospho-L-aspartate (R00480, EC 2.7.2.4). Catalysed by aspartate kinase: SAAV_1306, lysC (SAAV_1376).
- 4-Phospho-L-aspartate <=> L-Aspartate 4-semialdehyde. L-Aspartate 4-semialdehyde + Orthophosphate + NADP+ <=> 4-Phospho-L-aspartate + NADPH + H+ (R02291, EC 1.2.1.11). Catalysed by aspartate-semialdehyde dehydrogenase: asd (SAAV_1377).
- Ascorbate <=> L-Ascorbate 6-phosphate. Protein N(pi)-phospho-L-histidine + Ascorbate <=> Protein histidine + L-Ascorbate 6-phosphate (R07671, EC 2.7.1.194). Catalysed by ascorbate PTS system EIIA or EIIAB component: SAAV_0299; ascorbate PTS system EIIB component: SAAV_0298; ascorbate PTS system EIIC component: ulaA (SAAV_0297).
- Oxaloacetate <=> Phosphoenolpyruvate. ATP + Oxaloacetate <=> ADP + Phosphoenolpyruvate + CO2 (R00341, EC 4.1.1.49). Catalysed by phosphoenolpyruvate carboxykinase (ATP): pckA (SAAV_1801).
- Sulfite <=> Hydrogen sulfide. Hydrogen sulfide + 3 NADP+ + 3 H2O <=> Sulfite + 3 NADPH + 3 H+ (R00858, EC 1.8.1.2). Catalysed by sulfite reductase (NADPH) flavoprotein alpha-component: SAAV_2687.
- Nitrate <=> Nitrite. Nitrate + Hydroquinone <=> Nitrite + Quinone + H2O (R09497, EC 1.7.5.1). Catalysed by nitrate reductase / nitrite oxidoreductase, alpha subunit: narG; nitrate reductase / nitrite oxidoreductase, beta subunit: narH; nitrate reductase gamma subunit: narI.
- Thiosulfate <=> Tetrathionate. 2 Thiosulfate + Decylubiquinone <=> Tetrathionate + Decylubiquinol (R07177, EC 1.8.5.2). Catalysed by thiosulfate dehydrogenase (quinone) large subunit: SAAV_0669.
- (Z)-But-2-ene-1,2,3-tricarboxylate <=> (2S,3R)-3-Hydroxybutane-1,2,3-tricarboxylate. (2S,3R)-3-Hydroxybutane-1,2,3-tricarboxylate <=> (Z)-But-2-ene-1,2,3-tricarboxylate + H2O (R04425, EC 4.2.1.99). Catalysed by aconitate hydratase A / 2-methylisocitrate dehydratase: acnA.
- (S)-Malate <=> Oxaloacetate. (S)-Malate + Quinone <=> Oxaloacetate + Hydroquinone (R00361, EC 1.1.5.4). Catalysed by malate dehydrogenase (quinone): mqo1 (SAAV_2430), mqo2 (SAAV_2673).
- Acetaldehyde <=> Acetate. Acetaldehyde + NAD+ + H2O <=> Acetate + NADH + H+ (R00710, EC 1.2.1.3). Catalysed by aldehyde dehydrogenase (NAD+): aldA1 (SAAV_0135), SAAV_2177.
- Glycolate <=> Glyoxylate. Glycolate + NAD+ <=> Glyoxylate + NADH + H+ (R00717, EC 1.1.1.26). Catalysed by glyoxylate reductase: SAAV_0890.
- Pyruvate <=> Phosphoenolpyruvate. ATP + Pyruvate <=> ADP + Phosphoenolpyruvate (R00200, EC 2.7.1.40). Catalysed by pyruvate kinase: pyk (SAAV_1687).
- Pyruvate <=> Acetyl-CoA. Pyruvate + CoA + NAD+ <=> Acetyl-CoA + CO2 + NADH + H+ (R00209, EC 1.2.1.104). Catalysed by pyruvate dehydrogenase E1 component subunit alpha: pdhA (SAAV_1058); pyruvate dehydrogenase E1 component subunit beta: pdhB (SAAV_1059); dihydrolipoyl dehydrogenase: pdhD (SAAV_1061), lpdA (SAAV_1511); pyruvate dehydrogenase E2 component (dihydrolipoyllysine-residue acetyltransferase): SAAV_1060.
- Pyruvate <=> Acetyl-CoA. Acetyl-CoA + Formate <=> CoA + Pyruvate (R00212, EC 2.3.1.54). Catalysed by formate C-acetyltransferase: pflB (SAAV_0191).
- L-Glutamate <=> L-Glutamine. 2 L-Glutamate + NADP+ <=> L-Glutamine + 2-Oxoglutarate + NADPH + H+ (R00114, EC 1.4.1.13). Catalysed by glutamate synthase (NADPH) large chain: gltB; glutamate synthase (NADPH) small chain: gltD.
- L-Glutamate <=> 2-Oxoglutarate. L-Glutamate + NAD+ + H2O <=> 2-Oxoglutarate + Ammonia + NADH + H+ (R00243, EC 1.4.1.2). Catalysed by glutamate dehydrogenase: gluD (SAAV_0919).
- 2-Oxoglutarate <=> Succinyl-CoA. 2-Oxoglutarate + CoA + NAD+ <=> Succinyl-CoA + CO2 + NADH + H+ (R08549, EC 1.2.1.105). Catalysed by 2-oxoglutarate dehydrogenase E1 component: sucA (SAAV_1397); dihydrolipoyl dehydrogenase: pdhD, lpdA; 2-oxoglutarate dehydrogenase E2 component (dihydrolipoamide succinyltransferase): sucB (SAAV_1396).
- 4-Aminobutanoate <=> Succinate semialdehyde. 4-Aminobutanoate + 2-Oxoglutarate <=> Succinate semialdehyde + L-Glutamate (R01648, EC 2.6.1.19). Catalysed by 4-aminobutyrate aminotransferase: SAAV_2670.
- L-Glutamyl-tRNA(Glu) <=> (S)-4-Amino-5-oxopentanoate. L-Glutamyl-tRNA(Glu) + NADPH + H+ <=> (S)-4-Amino-5-oxopentanoate + tRNA(Glu) + NADP+ (R04109, EC 1.2.1.70). Catalysed by glutamyl-tRNA reductase: hemA (SAAV_1659).
- (S)-4-Amino-5-oxopentanoate <=> 5-Aminolevulinate. 5-Aminolevulinate <=> (S)-4-Amino-5-oxopentanoate (R02272, EC 5.4.3.8). Catalysed by glutamate-1-semialdehyde 2,1-aminomutase: hemL1 (SAAV_1654), hemL2 (SAAV_1914).
- 5-Aminolevulinate <=> Porphobilinogen. 2 5-Aminolevulinate <=> Porphobilinogen + 2 H2O (R00036, EC 4.2.1.24). Catalysed by porphobilinogen synthase: hemB (SAAV_1655).
- Porphobilinogen <=> Hydroxymethylbilane. 4 Porphobilinogen + H2O <=> Hydroxymethylbilane + 4 Ammonia (R00084, EC 2.5.1.61). Catalysed by hydroxymethylbilane synthase: hemC (SAAV_1657).
- Hydroxymethylbilane <=> Uroporphyrinogen III. Hydroxymethylbilane <=> Uroporphyrinogen III + H2O (R03165, EC 4.2.1.75). Catalysed by uroporphyrinogen-III synthase: hemD (SAAV_1656).
- Uroporphyrinogen III <=> Precorrin 2. 2 S-Adenosyl-L-methionine + Uroporphyrinogen III <=> 2 S-Adenosyl-L-homocysteine + Precorrin 2 (R03194, EC 2.1.1.107). Catalysed by uroporphyrin-III C-methyltransferase: SAAV_2463.
- 3-Phospho-D-glycerate <=> 3-Phosphonooxypyruvate. 3-Phospho-D-glycerate + NAD+ <=> 3-Phosphonooxypyruvate + NADH + H+ (R01513, EC 1.1.1.95). Catalysed by D-3-phosphoglycerate dehydrogenase / 2-oxoglutarate reductase: serA (SAAV_1734).
- D-Ribose 5-phosphate <=> 5-Phospho-alpha-D-ribose 1-diphosphate. ATP + D-Ribose 5-phosphate <=> AMP + 5-Phospho-alpha-D-ribose 1-diphosphate (R01049, EC 2.7.6.1). Catalysed by ribose-phosphate pyrophosphokinase: prsA (SAAV_0447).
- D-Lysine <=> 6-Amino-2-oxohexanoate. D-Lysine + 2-Oxo acid <=> 6-Amino-2-oxohexanoate + D-Amino acid (R02851, EC 2.6.1.21). Catalysed by D-alanine transaminase: dat (SAAV_1760).
- L-Serine <=> O-Acetyl-L-serine. L-Serine + Acetyl-CoA <=> O-Acetyl-L-serine + CoA (R00586, EC 2.3.1.30). Catalysed by serine O-acetyltransferase: cysE (SAAV_0490).
- Hydrogen sulfide + O-Acetyl-L-serine <=> Acetate + L-Cysteine. O-Acetyl-L-serine + Hydrogen sulfide <=> L-Cysteine + Acetate (R00897, EC 2.5.1.47). Catalysed by cysteine synthase: cysK (SAAV_0460).
- L-Serine <=> 5,10-Methylenetetrahydromethanopterin. L-Serine + 5,6,7,8-Tetrahydromethanopterin <=> 5,10-Methylenetetrahydromethanopterin + Glycine + H2O (R09099, EC 2.1.2.1). Catalysed by glycine hydroxymethyltransferase: glyA.
- 2-Phospho-D-glycerate <=> 3-Phospho-D-glycerate (R01518, EC 5.4.2.11, 5.4.2.12). Catalysed by 2,3-bisphosphoglycerate-dependent phosphoglycerate mutase: SAAV_0343, gpm (SAAV_2482); 2,3-bisphosphoglycerate-independent phosphoglycerate mutase: pgm (SAAV_0741).
- alpha-D-Glucose 6-phosphate <=> beta-D-Fructose 6-phosphate (R02740, EC 5.3.1.9). Catalysed by glucose-6-phosphate isomerase: pgi.
- Formate <=> CO2. Formate + NAD+ <=> H+ + CO2 + NADH (R00519, EC 1.17.1.9). Catalysed by formate dehydrogenase major subunit: SAAV_2371.
- 2,3-Dihydroxytoluene <=> 2-Hydroxy-6-keto-2,4-heptadienoate. 2,3-Dihydroxytoluene + Oxygen <=> 2-Hydroxy-6-keto-2,4-heptadienoate (R04089, EC 1.13.11.2). Catalysed by catechol 2,3-dioxygenase: SAAV_1166, SAAV_2587.
- D-Gluconic acid <=> 6-Phospho-D-gluconate. ATP + D-Gluconic acid <=> ADP + 6-Phospho-D-gluconate (R01737, EC 2.7.1.12). Catalysed by gluconokinase: gntK (SAAV_2571).
- L-Aspartate 4-semialdehyde <=> (2S,4S)-4-Hydroxy-2,3,4,5-tetrahydrodipicolinate. L-Aspartate 4-semialdehyde + Pyruvate <=> (2S,4S)-4-Hydroxy-2,3,4,5-tetrahydrodipicolinate + H2O (R10147, EC 4.3.3.7). Catalysed by 4-hydroxy-tetrahydrodipicolinate synthase: dapA (SAAV_1378).
- 3-Hydroxypimeloyl-CoA <=> 3-Oxopimeloyl-CoA. 3-Hydroxypimeloyl-CoA + NAD+ <=> 3-Oxopimeloyl-CoA + NADH + H+ (R05305, EC 1.1.1.35). Catalysed by 3-hydroxyacyl-CoA dehydrogenase: SAAV_0197.
- 3-Oxopimeloyl-CoA <=> Glutaryl-CoA. 3-Oxopimeloyl-CoA + CoA <=> Glutaryl-CoA + Acetyl-CoA (R05586, EC 2.3.1.16). Catalysed by acetyl-CoA acyltransferase: SAAV_0196.
- Urea <=> HCO3- + Ammonia. Urea + 2 H2O <=> HCO3- + 2 Ammonia (R13420, EC 3.5.1.5). Catalysed by urease subunit alpha: ureC (SAAV_2352); urease subunit beta: ureB (SAAV_2351); urease subunit gamma: ureA (SAAV_2350).
- Ammonia <=> L-Glutamine. ATP + L-Glutamate + Ammonia <=> ADP + Orthophosphate + L-Glutamine (R00253, EC 6.3.1.2). Catalysed by glutamine synthetase: femC (SAAV_1283).
- 3'-Phosphoadenylyl sulfate <=> Adenylyl sulfate. 3'-Phosphoadenylyl sulfate + H2O <=> Adenylyl sulfate + Orthophosphate (R00508, EC 3.1.3.7). Catalysed by bifunctional oligoribonuclease and PAP phosphatase NrnA: SAAV_1713.
- O-Succinyl-L-homoserine + Hydrogen sulfide <=> L-Homocysteine + Succinate (R01288, EC 2.5.1.48). Catalysed by cystathionine gamma-synthase: SAAV_0327.
- Hydrogen sulfide <=> Polysulfide. n Hydrogen sulfide + n Quinone <=> Polysulfide + n Hydroquinone (R10152, EC 1.8.5.4). Catalysed by sulfide:quinone oxidoreductase: SAAV_0036.
- Carbamoyl phosphate <=> Ammonia + CO2. ATP + Ammonia + HCO3- <=> ADP + Carbamoyl phosphate + H2O (R00150, EC 2.7.2.2). Catalysed by carbamate kinase: arcC1 (SAAV_1138), arcC2 (SAAV_2701).
- D-Glucose 1-phosphate <=> UDP-glucose. UTP + D-Glucose 1-phosphate <=> Diphosphate + UDP-glucose (R00289, EC 2.7.7.9). Catalysed by UTP--glucose-1-phosphate uridylyltransferase: galU (SAAV_2565).
- (R)-Lactate <=> Pyruvate. (R)-Lactate + NAD+ <=> Pyruvate + NADH + H+ (R00704, EC 1.1.1.28). Catalysed by D-lactate dehydrogenase: SAAV_2589, SAAV_2625.
- Ethanol <=> Acetaldehyde. Ethanol + NAD+ <=> Acetaldehyde + NADH + H+ (R00754, EC 1.1.1.1). Catalysed by acetaldehyde dehydrogenase / alcohol dehydrogenase: SAAV_0116; alcohol dehydrogenase, propanol-preferring: adhP (SAAV_0569).
- D-Fructose 1-phosphate <=> Glycerone phosphate. D-Fructose 1-phosphate <=> Glycerone phosphate + D-Glyceraldehyde (R02568, EC 4.1.2.13). Catalysed by fructose-bisphosphate aldolase, class I: fdaB; fructose-bisphosphate aldolase, class II: fbaA.
- alpha-D-Glucose <=> beta-D-Glucose (R01602, EC 5.1.3.3). Catalysed by aldose 1-epimerase: galM (SAAV_2403).
- beta-D-Glucose <=> beta-D-Glucose 6-phosphate. ATP + beta-D-Glucose <=> ADP + beta-D-Glucose 6-phosphate (R01600, EC 2.7.1.2). Catalysed by glucokinase: glk (SAAV_1539).
- alpha-D-Glucose <=> alpha-D-Glucose 6-phosphate. ATP + alpha-D-Glucose <=> ADP + alpha-D-Glucose 6-phosphate (R01786, EC 2.7.1.2). Catalysed by glucokinase: glk.
- D-Glucose 1-phosphate <=> alpha-D-Glucose 6-phosphate (R00959, EC 5.4.2.2). Catalysed by phosphoglucomutase: SAAV_2558.
- Butanal <=> Butanoyl-CoA. Butanal + CoA + NAD+ <=> Butanoyl-CoA + NADH + H+ (R01172, EC 1.2.1.10). Catalysed by acetaldehyde dehydrogenase / alcohol dehydrogenase: SAAV_0116.
- Benzoyl phosphate <=> Benzoate. Benzoyl phosphate + H2O <=> Benzoate + Orthophosphate (R01421, EC 3.6.1.7). Catalysed by acylphosphatase: SAAV_1388.
- L-Homoserine <=> O-Phospho-L-homoserine. ATP + L-Homoserine <=> ADP + O-Phospho-L-homoserine (R01771, EC 2.7.1.39). Catalysed by homoserine kinase: thrB (SAAV_1310).
- O-Phospho-L-homoserine <=> L-Threonine. O-Phospho-L-homoserine + H2O <=> L-Threonine + Orthophosphate (R01466, EC 4.2.3.1). Catalysed by threonine synthase: thrC (SAAV_1309).
- L-Threonine <=> Glycine. L-Threonine <=> Glycine + Acetaldehyde (R00751, EC 4.1.2.48). Catalysed by threonine aldolase: SAAV_1295.
- L-Homoserine <=> L-Aspartate 4-semialdehyde. L-Homoserine + NAD+ <=> L-Aspartate 4-semialdehyde + NADH + H+ (R01773, EC 1.1.1.3). Catalysed by homoserine dehydrogenase: SAAV_1308.
- L-Homoserine <=> L-Aspartate 4-semialdehyde. L-Homoserine + NADP+ <=> L-Aspartate 4-semialdehyde + NADPH + H+ (R01775, EC 1.1.1.3). Catalysed by homoserine dehydrogenase: SAAV_1308.
- L-Homoserine <=> O-Succinyl-L-homoserine. Succinyl-CoA + L-Homoserine <=> CoA + O-Succinyl-L-homoserine (R01777, EC 2.3.1.46). Catalysed by homoserine O-acetyltransferase/O-succinyltransferase: SAAV_0014.
- (S)-Lactate <=> Pyruvate. (S)-Lactate + NAD+ <=> Pyruvate + NADH + H+ (R00703, EC 1.1.1.27). Catalysed by L-lactate dehydrogenase: ldh1 (SAAV_0206), ldh2 (SAAV_2668).
- N-Succinyl-LL-2,6-diaminoheptanedioate <=> LL-2,6-Diaminoheptanedioate. N-Succinyl-LL-2,6-diaminoheptanedioate + H2O <=> Succinate + LL-2,6-Diaminoheptanedioate (R02734, EC 3.5.1.18). Catalysed by succinyl-diaminopimelate desuccinylase: SAAV_1761, SAAV_2074.
- meso-2,6-Diaminoheptanedioate <=> L-Lysine. meso-2,6-Diaminoheptanedioate <=> L-Lysine + CO2 (R00451, EC 4.1.1.20). Catalysed by diaminopimelate decarboxylase: lysA (SAAV_1383).
- D-Fructose <=> D-Fructose 1-phosphate. Protein N(pi)-phospho-L-histidine + D-Fructose <=> Protein histidine + D-Fructose 1-phosphate (R03232, EC 2.7.1.202). Catalysed by fructose PTS system EIIBC or EIIC component: SAAV_0662.
- 7-Methyl-3-oxo-6-octenoyl-CoA <=> 5-Methylhex-4-enoyl-CoA + Acetyl-CoA. 7-Methyl-3-oxo-6-octenoyl-CoA + CoA <=> 5-Methylhex-4-enoyl-CoA + Acetyl-CoA (R08091, EC 2.3.1.16). Catalysed by acetyl-CoA acyltransferase: SAAV_0196.
- 5-Methyl-3-oxo-4-hexenoyl-CoA <=> 3-Methylcrotonyl-CoA. 5-Methyl-3-oxo-4-hexenoyl-CoA + CoA <=> 3-Methylcrotonyl-CoA + Acetyl-CoA (R08095, EC 2.3.1.16). Catalysed by acetyl-CoA acyltransferase: SAAV_0196.
- 2,3,4,5-Tetrahydrodipicolinate <=> (2S,4S)-4-Hydroxy-2,3,4,5-tetrahydrodipicolinate. 2,3,4,5-Tetrahydrodipicolinate + NAD+ + H2O <=> (2S,4S)-4-Hydroxy-2,3,4,5-tetrahydrodipicolinate + NADH + H+ (R04198, EC 1.17.1.8). Catalysed by 4-hydroxy-tetrahydrodipicolinate reductase: dapB (SAAV_1379).
- 2,3,4,5-Tetrahydrodipicolinate <=> (2S,4S)-4-Hydroxy-2,3,4,5-tetrahydrodipicolinate. 2,3,4,5-Tetrahydrodipicolinate + NADP+ + H2O <=> (2S,4S)-4-Hydroxy-2,3,4,5-tetrahydrodipicolinate + NADPH + H+ (R04199, EC 1.17.1.8). Catalysed by 4-hydroxy-tetrahydrodipicolinate reductase: dapB.
- 3-Sulfocatechol <=> 2-Hydroxymuconate. 3-Sulfocatechol + Oxygen + H2O <=> 2-Hydroxymuconate + Sulfite (R07795, EC 1.13.11.2). Catalysed by catechol 2,3-dioxygenase: SAAV_1166, SAAV_2587.
- Chloroacetaldehyde <=> Chloroacetic acid. Chloroacetaldehyde + NAD+ + H2O <=> Chloroacetic acid + NADH + H+ (R05286, EC 1.2.1.3). Catalysed by aldehyde dehydrogenase (NAD+): aldA1, SAAV_2177.
- trans-3-Chloro-2-propene-1-ol <=> trans-3-Chloroallyl aldehyde. trans-3-Chloro-2-propene-1-ol + NAD+ <=> trans-3-Chloroallyl aldehyde + NADH + H+ (R05233, EC 1.1.1.1). Catalysed by acetaldehyde dehydrogenase / alcohol dehydrogenase: SAAV_0116; alcohol dehydrogenase, propanol-preferring: adhP.
- trans-3-Chloroallyl aldehyde <=> trans-3-Chloroacrylic acid. trans-3-Chloroallyl aldehyde + H2O <=> trans-3-Chloroacrylic acid + 2 H+ (R05237, EC 1.2.1.3). Catalysed by aldehyde dehydrogenase (NAD+): aldA1, SAAV_2177.
- cis-3-Chloro-2-propene-1-ol <=> cis-3-Chloroallyl aldehyde. cis-3-Chloro-2-propene-1-ol + NAD+ <=> cis-3-Chloroallyl aldehyde + NADH + H+ (R05234, EC 1.1.1.1). Catalysed by acetaldehyde dehydrogenase / alcohol dehydrogenase: SAAV_0116; alcohol dehydrogenase, propanol-preferring: adhP.
- cis-3-Chloroallyl aldehyde <=> cis-3-Chloroacrylic acid. cis-3-Chloroallyl aldehyde + H2O <=> cis-3-Chloroacrylic acid + 2 H+ (R05238, EC 1.2.1.3). Catalysed by aldehyde dehydrogenase (NAD+): aldA1, SAAV_2177.
- 3-Vinylcatechol <=> 2-Hydroxy-6-oxoocta-2,4,7-trienoate. 3-Vinylcatechol + Oxygen <=> 2-Hydroxy-6-oxoocta-2,4,7-trienoate (R05404, EC 1.13.11.2). Catalysed by catechol 2,3-dioxygenase: SAAV_1166, SAAV_2587.
- Benzoylacetyl-CoA <=> Benzoyl-CoA. Benzoylacetyl-CoA + CoA <=> Benzoyl-CoA + Acetyl-CoA (R05506, EC 2.3.1.16). Catalysed by acetyl-CoA acyltransferase: SAAV_0196.
- 4-Chlorocatechol <=> 5-Chloro-2-hydroxymuconic semialdehyde. 4-Chlorocatechol + Oxygen <=> 5-Chloro-2-hydroxymuconic semialdehyde (R05406, EC 1.13.11.2). Catalysed by catechol 2,3-dioxygenase: SAAV_1166, SAAV_2587.
- Lactoyl-CoA <=> (S)-Lactate. Lactoyl-CoA + Acetate <=> (S)-Lactate + Acetyl-CoA (R05508, EC 2.8.3.1). Catalysed by propionate CoA-transferase: SAAV_0200.
- 1-Hydroxymethylnaphthalene <=> 1-Naphthaldehyde. 1-Hydroxymethylnaphthalene + NAD+ <=> 1-Naphthaldehyde + NADH + H+ (R06917, EC 1.1.1.1). Catalysed by acetaldehyde dehydrogenase / alcohol dehydrogenase: SAAV_0116; alcohol dehydrogenase, propanol-preferring: adhP.
- (2-Naphthyl)methanol <=> 2-Naphthaldehyde. (2-Naphthyl)methanol + NAD+ <=> 2-Naphthaldehyde + NADH + H+ (R06927, EC 1.1.1.1). Catalysed by acetaldehyde dehydrogenase / alcohol dehydrogenase: SAAV_0116; alcohol dehydrogenase, propanol-preferring: adhP.
- (R)-Lactate <=> Methylglyoxal. (R)-Lactate <=> Methylglyoxal + H2O (R09796, EC 4.2.1.130). Catalysed by D-lactate dehydratase / protein deglycase: SAAV_0514.
- Methanesulfonic acid <=> Sulfite. Methanesulfonic acid + Reduced FMN + Oxygen <=> FMN + Sulfite + H2O + Formaldehyde (R10206, EC 1.14.14.34, 1.14.14.5). Catalysed by FMN reductase: SAAV_0307.
- 3,24-Dioxocholest-4-en-26-oyl-CoA <=> 3-Oxochol-4-en-24-oyl-CoA. 3,24-Dioxocholest-4-en-26-oyl-CoA + CoA <=> 3-Oxochol-4-en-24-oyl-CoA + Propanoyl-CoA (R13467, EC 2.3.1.16). Catalysed by acetyl-CoA acyltransferase: SAAV_0196.
- 3,22-Dioxochol-4-en-24-oyl-CoA <=> 3-Oxopregnene-20-carboxyl-CoA. 3,22-Dioxochol-4-en-24-oyl-CoA + CoA <=> 3-Oxopregnene-20-carboxyl-CoA + Acetyl-CoA (R13471, EC 2.3.1.16). Catalysed by acetyl-CoA acyltransferase: SAAV_0196.
- 3-[(3aS,4S,5R,7aS)-5-Hydroxy-7a-methyl-1-oxooctahydro-1H-inden-4-yl]-3-oxopropanoyl-CoA <=> (3aS,4S,5R,7aS)-5-Hydroxy-7a-methyl-1-oxooctahydro-1H-indene-4-carboxyl-CoA + Acetyl-CoA. 3-[(3aS,4S,5R,7aS)-5-Hydroxy-7a-methyl-1-oxooctahydro-1H-inden-4-yl]-3-oxopropanoyl-CoA + CoA <=> (3aS,4S,5R,7aS)-5-Hydroxy-7a-methyl-1-oxooctahydro-1H-indene-4-carboxyl-CoA + Acetyl-CoA (R13479, EC 2.3.1.16). Catalysed by acetyl-CoA acyltransferase: SAAV_0196.
- 9-Carboxy-6-methyl-3,7-dioxononanoyl-CoA <=> 7-Carboxy-4-methyl-5-oxoheptanoyl-CoA. 9-Carboxy-6-methyl-3,7-dioxononanoyl-CoA + CoA <=> 7-Carboxy-4-methyl-5-oxoheptanoyl-CoA + Acetyl-CoA (R13483, EC 2.3.1.16). Catalysed by acetyl-CoA acyltransferase: SAAV_0196.

Modules complete in this genome
- Formaldehyde assimilation, ribulose monophosphate pathway (M00345)
- Pentose phosphate pathway (Pentose phosphate cycle) (M00004)
- Pentose phosphate pathway, oxidative phase, glucose-6P => ribulose-5P (M00006)
- Pentose phosphate pathway, non-oxidative phase, fructose-6P => ribose-5P (M00007)
- Phosphate acetyltransferase-acetate kinase pathway, acetyl-CoA => acetate (M00579)
- Pentose phosphate pathway, archaea, fructose-6P => ribose-5P (M00580)
